Lactobacillus graminis DSM 20719 (Tjmoutinho/Lactobacillus): D-Glutamine and D-glutamate metabolism
Organism: Latilactobacillus graminis DSM 20719
3 reactions and 2 genes.
The model file names no subsystems; reactions are grouped by the subsystem or pathway that their identifiers have in BiGG, VMH, KEGG or MetaCyc, so a group may be only a fragment of its pathway.

1. glutamate racemase, EC 5.1.1.3
   L-Glutamate ⇌ D-Glutamate  (cytosol)
   Genes: 1423752_._3_._peg_._581

2. UDP-N-acetylmuramoyl-L-alanine:D-glutamate ligase(ADP-forming), EC 6.3.2.9
   ATP + D-Glutamate + UDP-N-acetylmuramoyl-L-alanine → ADP + Phosphate + H+ + UDP-N-acetylmuramoyl-L-alanyl-D-glutamate  (cytosol)
   Genes: 1423752_._3_._peg_._1334

3. UDP-N-acetylmuramate:L-alanine ligase (ADP-forming), EC 6.3.2.8
   ATP + L-Alanine + UDP-MurNAc → ADP + Phosphate + H+ + UDP-N-acetylmuramoyl-L-alanine  (cytosol)